# Cardiolipin Biosynthesis CL(18:1(9Z)/16:1(9Z)/22:5(4Z,7Z,10Z,13Z,16Z)/18:1(11Z)) (SMP0094410, PW095431)

Organism: Rattus norvegicus
Category: Metabolic

## Summary
Cardiolipin (CL) is an important component of the inner mitochondrial membrane where it constitutes about 20% of the total lipid composition. It is essential for the optimal function of numerous enzymes that are involved in mitochondrial energy metabolism (Wikipedia). Cardiolipin biosynthesis occurs mainly in the mitochondria, but there also exists an alternative synthesis route for CDP-diacylglycerol that takes place in the endoplasmic reticulum. This second route may supplement this pathway. All membrane-localized enzymes are coloured dark green in the image. First, dihydroxyacetone phosphate (or glycerone phosphate) from glycolysis is used by the cytosolic enzyme glycerol-3-phosphate dehydrogenase [NAD(+)] to synthesize sn-glycerol 3-phosphate. Second, the mitochondrial outer membrane enzyme glycerol-3-phosphate acyltransferase esterifies an acyl-group to the sn-1 position of sn-glycerol 3-phosphate to form 1-acyl-sn-glycerol 3-phosphate (lysophosphatidic acid or LPA). Third, the enzyme 1-acyl-sn-glycerol-3-phosphate acyltransferase converts LPA into phosphatidic acid (PA or 1,2-diacyl-sn-glycerol 3-phosphate) by esterifying an acyl-group to the sn-2 position of the glycerol backbone. PA is then transferred to the inner mitochondrial membrane to continue cardiolipin synthesis. Fourth, magnesium-dependent phosphatidate cytidylyltransferase catalyzes the conversion of PA into CDP-diacylglycerol. Fifth, CDP-diacylglycerol--glycerol-3-phosphate 3-phosphatidyltransferase synthesizes phosphatidylglycerophosphate (PGP). Sixth, phosphatidylglycerophosphatase and protein-tyrosine phosphatase dephosphorylates PGP to form phosphatidylglycerol (PG). Last, cardiolipin synthase catalyzes the synthesis of cardiolipin by transferring a phosphatidyl group from a second CDP-diacylglycerol to PG. It requires a divalent metal cation cofactor.

## Reactions and transport
1. NADH + Dihydroxyacetone phosphate + Hydrogen Ion => NAD + Glycerol 3-phosphate; catalysed by Glycerol-3-phosphate dehydrogenase [NAD(+)], cytoplasmic (Gpd1l)
2. Oleoyl-CoA + Glycerol 3-phosphate => Coenzyme A + LPA(18:1(9Z)/0:0); catalysed by Glycerol-3-phosphate acyltransferase 2, mitochondrial (Gpat2)
3. LPA(18:1(9Z)/0:0) + Palmitoleyl-CoA => Coenzyme A + PA(18:1(9Z)/16:1(9Z)); catalysed by 1-acylglycerol-3-phosphate O-acyltransferase 1
4. Transport: PA(18:1(9Z)/16:1(9Z)) [Mitochondrial Outer Membrane] => PA(18:1(9Z)/16:1(9Z)) [Mitochondrial Inner Membrane]
5. PA(18:1(9Z)/16:1(9Z)) + Cytidine triphosphate => CDP-DG(18:1(9Z)/16:1(9Z)) + Pyrophosphate; catalysed by Phosphatidate cytidylyltransferase (Cds2); EC 2.7.7.41
6. CDP-DG(18:1(9Z)/16:1(9Z)) + Glycerol 3-phosphate => Cytidine monophosphate + PGP(18:1(9Z)/16:1(9Z)); catalysed by CDP-diacylglycerol--glycerol-3-phosphate 3-phosphatidyltransferase (Pgs1); EC 2.7.8.5
7. PGP(18:1(9Z)/16:1(9Z)) + Water => PG(18:1(9Z)/16:1(9Z)) + Phosphate; catalysed by Phosphatidylglycerophosphatase and protein-tyrosine phosphatase 1 (Ptpmt1)
8. CDP-DG(22:5(4Z,7Z,10Z,13Z,16Z)/18:1(11Z)) + PG(18:1(9Z)/16:1(9Z)) => Cytidine monophosphate + CL(18:1(9Z)/16:1(9Z)/22:5(4Z,7Z,10Z,13Z,16Z)/18:1(11Z)); catalysed by Cardiolipin synthase (CMP-forming) (Crls1)

## Linked pathways
Glycolysis via Dihydroxyacetone phosphate

## Proteins
Phosphatidate cytidylyltransferase (Cds2, G3V8W2); Phosphatidylglycerophosphatase and protein-tyrosine phosphatase 1 (Ptpmt1, G3V7B6); CDP-diacylglycerol--glycerol-3-phosphate 3-phosphatidyltransferase (Pgs1, D4A5W8); Cardiolipin synthase (CMP-forming) (Crls1, Q5U2V5); Glycerol-3-phosphate dehydrogenase [NAD(+)] (Gpd1l, D3ZAP9); Glycerol-3-phosphate acyltransferase 2, mitochondrial (Gpat2, D3ZI76); 1-acylglycerol-3-phosphate O-acyltransferase 1

## Metabolites
CDP-DG(18:1(9Z)/16:1(9Z)); CDP-DG(22:5(4Z,7Z,10Z,13Z,16Z)/18:1(11Z)); CL(18:1(9Z)/16:1(9Z)/22:5(4Z,7Z,10Z,13Z,16Z)/18:1(11Z)); Coenzyme A; Cytidine monophosphate; Cytidine triphosphate; Dihydroxyacetone phosphate; Glycerol 3-phosphate; Hydrogen Ion; LPA(18:1(9Z)/0:0); NAD; NADH; Oleoyl-CoA; PA(18:1(9Z)/16:1(9Z)); PG(18:1(9Z)/16:1(9Z)); PGP(18:1(9Z)/16:1(9Z)); Palmitoleyl-CoA; Phosphate; Pyrophosphate; Water